One subsystem of bsubtilis (hollowjellyfish0405/GEM-Analysis-gapseq-AlphaGEM-Zebrafish), a genome-scale metabolic model of an organism or community that the file does not name: 70 reactions and 14 genes.

1. Succinyl-CoA:acetyl-CoA C-acyltransferase, EC 2.3.1.9, 2.3.1.16
   CoA + 3-Oxoadipyl-CoA → Acetyl-CoA + Succinyl-CoA  (cytosol)
   Genes: (sp_O32177_O32177 and sp_P45855_P45855) or sp_O07618_O07618

2. acetyl-CoA:propanoyl-CoA 2-C-acetyltransferase, EC 2.3.1.9, 2.3.1.16
   Acetyl-CoA + Propionyl-CoA ⇌ CoA + 2-Methylacetoacetyl-CoA  (cytosol)
   Genes: (sp_O32177_O32177 and sp_P45855_P45855) or sp_O07618_O07618

3. (2S,3S)-3-hydroxy-2-methylbutanoyl-CoA:NAD+ oxidoreductase, EC 1.1.1.178
   NAD + 2-methyl-3-hydroxy-butyryl-CoA ⇌ H+ + NADH + 2-Methylacetoacetyl-CoA  (cytosol)

4. 3-hydroxy-2-methylbutyryl-CoA-dehydrogenase, EC 1.1.1.178
   NAD + 3-Hydroxy-2-methyl-butyryl-CoA ⇌ 2 H+ + NADH + 2-Methylacetoacetyl-CoA  (cytosol)

5. butanoyl-CoA:acetyl-CoA C-butanoyltransferase, EC 2.3.1.9, 2.3.1.16
   Acetyl-CoA + Butyryl-CoA ⇌ CoA + 3-Oxohexanoyl-CoA  (cytosol)
   Genes: (sp_O32177_O32177 and sp_P45855_P45855) or sp_O07618_O07618

6. (S)-Hydroxyhexanoyl-CoA:NAD+ oxidoreductase, EC 1.1.1.35
   NAD + (S)-Hydroxyhexanoyl-CoA ⇌ H+ + NADH + 3-Oxohexanoyl-CoA  (cytosol)
   Genes: sp_O32178_O32178

7. Octanoyl-CoA:acetyl-CoA C-acyltransferase, EC 2.3.1.9, 2.3.1.16
   Acetyl-CoA + Octanoyl-CoA ⇌ CoA + 3-Oxodecanoyl-CoA  (cytosol)
   Genes: (sp_O32177_O32177 and sp_P45855_P45855) or sp_O07618_O07618

8. (S)-Hydroxydecanoyl-CoA:NAD+ oxidoreductase, EC 1.1.1.35
   NAD + (S)-Hydroxydecanoyl-CoA ⇌ H+ + NADH + 3-Oxodecanoyl-CoA  (cytosol)
   Genes: sp_O32178_O32178

9. myristoyl-CoA:acetylCoA C-myristoyltransferase, EC 2.3.1.9, 2.3.1.16
   Acetyl-CoA + Myristoyl-CoA ⇌ CoA + 3-Oxopalmitoyl-CoA  (cytosol)
   Genes: (sp_O32177_O32177 and sp_P45855_P45855) or sp_O07618_O07618

10. (S)-3-Hydroxyhexadecanoyl-CoA:NAD+ oxidoreductase, EC 1.1.1.35
   NAD + (S)-3-Hydroxyhexadecanoyl-CoA ⇌ H+ + NADH + 3-Oxopalmitoyl-CoA  (cytosol)
   Genes: sp_O32178_O32178

11. Decanoyl-CoA:acetyl-CoA C-acyltransferase, EC 2.3.1.9, 2.3.1.16
   Acetyl-CoA + Decanoyl-CoA ⇌ CoA + 3-Oxododecanoyl-CoA  (cytosol)
   Genes: (sp_O32177_O32177 and sp_P45855_P45855) or sp_O07618_O07618

12. (S)-3-Hydroxydodecanoyl-CoA:NAD+ oxidoreductase, EC 1.1.1.35
   NAD + (S)-3-Hydroxydodecanoyl-CoA ⇌ H+ + NADH + 3-Oxododecanoyl-CoA  (cytosol)
   Genes: sp_O32178_O32178

13. Hexanoyl-CoA:acetyl-CoA C-acyltransferase, EC 2.3.1.9, 2.3.1.16
   Acetyl-CoA + Hexanoyl-CoA ⇌ CoA + 3-Oxooctanoyl-CoA  (cytosol)
   Genes: (sp_O32177_O32177 and sp_P45855_P45855) or sp_O07618_O07618

14. (S)-Hydroxyoctanoyl-CoA:NAD+ oxidoreductase, EC 1.1.1.35
   NAD + (S)-Hydroxyoctanoyl-CoA ⇌ H+ + NADH + 3-Oxooctanoyl-CoA  (cytosol)
   Genes: sp_O32178_O32178

15. rxn03796, EC 2.3.1.9, 2.3.1.16
   CoA + Benzoyl acetyl-CoA ⇌ H+ + Acetyl-CoA + Benzoyl-CoA  (cytosol)
   Genes: (sp_O32177_O32177 and sp_P45855_P45855) or sp_O07618_O07618

16. Acyl-CoA:acetyl-CoA C-acyltransferase, EC 2.3.1.9, 2.3.1.16
   Acetyl-CoA + Acyl-CoA ⇌ CoA + 3-Oxoacyl-CoA  (cytosol)
   Genes: (sp_O32177_O32177 and sp_P45855_P45855) or sp_O07618_O07618

17. (3S)-3-Hydroxyacyl-CoA:NAD+ oxidoreductase, EC 1.1.1.35
   NAD + (S)-3-Hydroxyacyl-CoA ⇌ H+ + NADH + 3-Oxoacyl-CoA  (cytosol)
   Genes: sp_O32178_O32178

18. Lauroyl-CoA:acetyl-CoA C-acyltransferase, EC 2.3.1.9, 2.3.1.16
   Acetyl-CoA + Lauroyl-CoA ⇌ CoA + 3-Oxotetradecanoyl-CoA  (cytosol)
   Genes: (sp_O32177_O32177 and sp_P45855_P45855) or sp_O07618_O07618

19. (S)-3-Hydroxytetradecanoyl-CoA:NAD+ oxidoreductase, EC 1.1.1.35
   H+ + NADH + 3-Oxotetradecanoyl-CoA → NAD + (S)-3-Hydroxytetradecanoyl-CoA  (cytosol)
   Genes: sp_O32178_O32178

20. (S)-3-Hydroxytetradecanoyl-CoA hydro-lyase, EC 4.2.1.74
   (S)-3-Hydroxytetradecanoyl-CoA ⇌ H2O + (2E)-Tetradecenoyl-CoA  (cytosol)
   Genes: sp_O07533_O07533 or sp_P94549_P94549 or sp_O34893_O34893

21. Tetradecanoyl-CoA:(acceptor) 2,3-oxidoreductase, EC 1.3.8.8
   H+ + FAD + Myristoyl-CoA ⇌ FADH2 + (2E)-Tetradecenoyl-CoA  (cytosol)

22. rxn07681, EC 2.3.1.9, 2.3.1.16
   Acetyl-CoA + OPC6-CoA ⇌ CoA + 3-Oxo-OPC8-CoA  (cytosol)
   Genes: (sp_O32177_O32177 and sp_P45855_P45855) or sp_O07618_O07618

23. rxn07680, EC 1.1.1.35
   NAD + 3-Hydroxy-OPC8-CoA ⇌ H+ + NADH + 3-Oxo-OPC8-CoA  (cytosol)
   Genes: sp_O32178_O32178

24. rxn07685, EC 2.3.1.9, 2.3.1.16
   Acetyl-CoA + OPC4-CoA ⇌ CoA + 3-Oxo-OPC6-CoA  (cytosol)
   Genes: (sp_O32177_O32177 and sp_P45855_P45855) or sp_O07618_O07618

25. rxn07684, EC 1.1.1.35
   NAD + 3-Hydroxy-OPC6-CoA ⇌ H+ + NADH + 3-Oxo-OPC6-CoA  (cytosol)
   Genes: sp_O32178_O32178

26. rxn07689, EC 2.3.1.9, 2.3.1.16
   Acetyl-CoA + (+)-7-Isojasmonic acid CoA ⇌ CoA + 3-Oxo-OPC4-CoA  (cytosol)
   Genes: (sp_O32177_O32177 and sp_P45855_P45855) or sp_O07618_O07618

27. rxn07688, EC 1.1.1.35
   NAD + 3-Hydroxy-OPC4-CoA ⇌ H+ + NADH + 3-Oxo-OPC4-CoA  (cytosol)
   Genes: sp_O32178_O32178

28. rxn07727, EC 2.3.1.9, 2.3.1.16
   Acetyl-CoA + (4Z,7Z,10Z,13Z,16Z,19Z)-Docosahexaenoyl-CoA ⇌ CoA + (6Z,9Z,12Z,15Z,18Z,21Z)-3-Oxotetracosahexa-6,9,12,15,18,21-enoyl-CoA  (cytosol)
   Genes: (sp_O32177_O32177 and sp_P45855_P45855) or sp_O07618_O07618

29. rxn07743, EC 2.3.1.9, 2.3.1.16
   Acetyl-CoA + (4Z,7Z,10Z,13Z,16Z)-Docosapentaenoyl-CoA ⇌ CoA + (6Z,9Z,12Z,15Z,18Z)-3-Oxotetracosapenta-6,9,12,15,18-enoyl-CoA  (cytosol)
   Genes: (sp_O32177_O32177 and sp_P45855_P45855) or sp_O07618_O07618

30. 7-methyl-3-oxo-6-octenoyl-CoA:acetyl-CoA C-acyltransferase, EC 2.3.1.9, 2.3.1.16
   CoA + 7-Methyl-3-oxo-6-octenoyl-CoA ⇌ Acetyl-CoA + 5-Methylhex-4-enoyl-CoA  (cytosol)
   Genes: (sp_O32177_O32177 and sp_P45855_P45855) or sp_O07618_O07618

31. 3-methylcrotonyl-CoA:acetyl-CoA C-acyltransferase, EC 2.3.1.9, 2.3.1.16
   CoA + 5-Methyl-3-oxo-4-hexenoyl-CoA ⇌ H+ + Acetyl-CoA + Dimethylacryloyl-CoA  (cytosol)
   Genes: (sp_O32177_O32177 and sp_P45855_P45855) or sp_O07618_O07618

32. 3-Hydroxyisopentyl-CoA hydro-lyase, EC 4.2.1.17
   3-Hydroxyisovaleryl-CoA ⇌ H2O + H+ + Dimethylacryloyl-CoA  (cytosol)
   Genes: sp_P94549_P94549

33. Butanoate:CoA ligase (AMP-forming), EC 6.2.1.3
   ATP + CoA + Butyrate → PPi + H+ + AMP + Butyryl-CoA  (cytosol)
   Genes: sp_O07610_O07610 or sp_O31826_O31826 or sp_P94547_P94547

34. (S)-3-Hydroxybutanoyl-CoA:NAD+ oxidoreductase, EC 1.1.1.35
   NAD + (S)-3-Hydroxybutyryl-CoA ⇌ H+ + NADH + Acetoacetyl-CoA  (cytosol)
   Genes: sp_O32178_O32178

35. 3-Hydroxypropionyl-CoA hydro-lyase, EC 4.2.1.17
   3-Hydroxypropanoyl-CoA ⇌ H2O + Acrylyl-CoA  (cytosol)
   Genes: sp_P94549_P94549 or sp_O34893_O34893

36. Octanoyl-CoA:oxygen 2-oxidoreductase, EC 1.3.8.8
   H+ + FAD + Octanoyl-CoA ⇌ FADH2 + (2E)-Octenoyl-CoA  (cytosol)

37. (S)-Hydroxyoctanoyl-CoA hydro-lyase, EC 4.2.1.74
   (S)-Hydroxyoctanoyl-CoA ⇌ H2O + (2E)-Octenoyl-CoA  (cytosol)
   Genes: sp_O07533_O07533 or sp_P94549_P94549 or sp_O34893_O34893

38. Lauroyl-CoA:(acceptor) 2,3-oxidoreductase, EC 1.3.8.8
   H+ + FAD + Lauroyl-CoA ⇌ FADH2 + (2E)-Dodecenoyl-CoA  (cytosol)

39. (S)-3-Hydroxydodecanoyl-CoA hydro-lyase, EC 4.2.1.74
   (S)-3-Hydroxydodecanoyl-CoA ⇌ H2O + (2E)-Dodecenoyl-CoA  (cytosol)
   Genes: sp_O07533_O07533 or sp_P94549_P94549 or sp_O34893_O34893

40. (2S,3S)-3-Hydroxy-2-methylbutanoyl-CoA hydro-liase, EC 4.2.1.17
   2-methyl-3-hydroxy-butyryl-CoA ⇌ H2O + Tiglyl-CoA  (cytosol)
   Genes: sp_P94549_P94549

41. 2-methyl-branched-chain-acyl-CoA:NAD+ 2-oxidoreductase, EC 1.3.8.5, 1.3.1.52
   H+ + NADH + Tiglyl-CoA → NAD + 2-Methylbutyryl-CoA  (cytosol)
   Genes: sp_O34421_O34421 or sp_P45857_P45857 or sp_P45867_P45867

42. Enoyl-CoA-hydratase-1, EC 4.2.1.17
   H2O + H+ + Tiglyl-CoA ⇌ 3-Hydroxy-2-methyl-butyryl-CoA  (cytosol)
   Genes: sp_P94549_P94549

43. (S)-3-Hydroxyisobutyryl-CoA hydro-lyase, EC 4.2.1.17
   H2O + Methacrylyl-CoA ⇌ (S)-3-Hydroxyisobutyryl-CoA  (cytosol)
   Genes: sp_P94549_P94549

44. (S)-3-Hydroxyhexadecanoyl-CoA hydro-lyase, EC 4.2.1.74
   (S)-3-Hydroxyhexadecanoyl-CoA ⇌ H2O + (2E)-Hexadecenoyl-CoA  (cytosol)
   Genes: sp_O07533_O07533 or sp_P94549_P94549 or sp_O34893_O34893

45. (S)-Hydroxydecanoyl-CoA hydro-lyase, EC 4.2.1.74
   (S)-Hydroxydecanoyl-CoA ⇌ H2O + (2E)-Decenoyl-CoA  (cytosol)
   Genes: sp_O07533_O07533 or sp_P94549_P94549 or sp_O34893_O34893

46. Decanoyl-CoA:(acceptor) 2,3-oxidoreductase, EC 1.3.8.8
   H+ + FAD + Decanoyl-CoA ⇌ FADH2 + (2E)-Decenoyl-CoA  (cytosol)

47. (S)-Hydroxyhexanoyl-CoA hydro-lyase, EC 4.2.1.74
   (S)-Hydroxyhexanoyl-CoA ⇌ H2O + (2E)-Hexenoyl-CoA  (cytosol)
   Genes: sp_O07533_O07533 or sp_P94549_P94549 or sp_O34893_O34893

48. Hexanoyl-CoA:(acceptor) 2,3-oxidoreductase, EC 1.3.8.1
   H+ + FAD + Hexanoyl-CoA ⇌ FADH2 + (2E)-Hexenoyl-CoA  (cytosol)
   Genes: sp_O34421_O34421 or sp_P45857_P45857 or sp_P45867_P45867

49. 3alpha,7alpha,24-trihydroxy-5beta-cholestanoyl-CoA:NAD+ oxidoreductase, EC 1.1.1.35
   NAD + 3alpha,7alpha,24-Trihydroxy-5beta-cholestanoyl-CoA ⇌ H+ + NADH + 3alpha,7alpha-Dihydroxy-5beta-24-oxocholestanoyl-CoA  (cytosol)
   Genes: sp_O32178_O32178

50. acetyl-CoA C-acyltransferase, putative / 3-ketoacyl-CoA thiolase, putative, EC 2.3.1.9, 2.3.1.16
   CoA + 3alpha,7alpha-Dihydroxy-5beta-24-oxocholestanoyl-CoA → Propionyl-CoA + Chenodeoxyglycocholoyl-CoA  (cytosol)
   Genes: (sp_O32177_O32177 and sp_P45855_P45855) or sp_O07618_O07618

51. 3alpha,7alpha,12alpha,24-tetrahydroxy-5beta-cholestanoyl-CoA:NAD+ oxidoreductase, EC 1.1.1.35
   NAD + 3alpha,7alpha,12alpha,24-Tetrahydroxy-5beta-cholestanoyl-CoA ⇌ H+ + NADH + 3alpha,7alpha,12alpha-Trihydroxy-5beta-24-oxocholestanoyl-CoA  (cytosol)
   Genes: sp_O32178_O32178

52. 3alpha,7alpha,12alpha,24-tetrahydroxy-5beta-cholestanoyl-CoA:NAD+ oxidoreductase, EC 1.1.1.35
   NAD + (24R,25R)-3alpha,7alpha,12alpha,24-Tetrahydroxy-5beta-cholestan-26- oyl-CoA ⇌ H+ + NADH + 3alpha,7alpha,12alpha-Trihydroxy-5beta-24-oxocholestanoyl-CoA  (cytosol)
   Genes: sp_O32178_O32178

53. (3S)-3-Hydroxyacyl-CoA:NAD+ oxidoreductase, EC 1.1.1.35
   NAD + (Hydroxymethylphenyl)succinyl-CoA ⇌ H+ + NADH + Benzoylsuccinyl-CoA  (cytosol)
   Genes: sp_O32178_O32178

54. cis-2-Methyl-5-isopropylhexa-2,5-dienoyl-CoA hydro-lyase, EC 4.2.1.17
   H2O + cis-2-Methyl-5-isopropylhexa-2,5-dienoyl-CoA ⇌ 3-Hydroxy-2,6-dimethyl-5-methylene-heptanoyl-CoA  (cytosol)
   Genes: sp_P94549_P94549

55. trans-2-Methyl-5-isopropylhexa-2,5-dienoyl-CoA hydro-lyase, EC 4.2.1.17
   H2O + trans-2-Methyl-5-isopropylhexa-2,5-dienoyl-CoA ⇌ 3-Hydroxy-2,6-dimethyl-5-methylene-heptanoyl-CoA  (cytosol)
   Genes: sp_P94549_P94549

56. (S)-3-hydroxyacyl-CoA:NAD+ oxidoreductase, EC 1.1.1.35
   H+ + NADH + 3-Oxoadipyl-CoA → NAD + (3S)-3-Hydroxyadipyl-CoA  (cytosol)
   Genes: sp_O32178_O32178 or sp_P45856_P45856

57. (3S)-3-hydroxyacyl-CoA hydro-lyase, EC 4.2.1.17
   H2O + 5-Carboxy-2-pentenoyl-CoA ⇌ H+ + (3S)-3-Hydroxyadipyl-CoA  (cytosol)
   Genes: sp_P94549_P94549

58. (3S)-3-Hydroxyacyl-CoA hydro-lyase, EC 4.2.1.74
   (S)-3-Hydroxyacyl-CoA ⇌ H2O + trans-2-Enoyl-CoA  (cytosol)
   Genes: sp_O07533_O07533 or sp_P94549_P94549 or sp_O34893_O34893

59. (3R)-3-Hydroxyacyl-CoA hydro-lyase, EC 4.2.1.17
   (R)-3-Hydroxyacyl-CoA ⇌ H2O + cis-2,3-Dehydroacyl-CoA  (cytosol)
   Genes: sp_P94549_P94549

60. rxn07679, EC 4.2.1.74
   3-Hydroxy-OPC8-CoA ⇌ H2O + trans-2-Enoyl-OPC8-CoA  (cytosol)
   Genes: sp_O07533_O07533 or sp_P94549_P94549 or sp_O34893_O34893

61. rxn07683, EC 4.2.1.74
   3-Hydroxy-OPC6-CoA ⇌ H2O + trans-2-Enoyl-OPC6-CoA  (cytosol)
   Genes: sp_O07533_O07533 or sp_P94549_P94549 or sp_O34893_O34893

62. rxn07687, EC 4.2.1.74
   3-Hydroxy-OPC4-CoA ⇌ H2O + trans-2-Enoyl-OPC4-CoA  (cytosol)
   Genes: sp_O07533_O07533 or sp_P94549_P94549 or sp_O34893_O34893

63. 3-hydroxy-5-methylhex-4-enoyl-CoA hydro-lyase, EC 4.2.1.17
   H2O + (2E)-5-Methylhexa-2,4-dienoyl-CoA ⇌ 3-Hydroxy-5-methylhex-4-enoyl-CoA  (cytosol)
   Genes: sp_P94549_P94549

64. 3-hydroxy-5-methylhex-4-enoyl-CoA:NAD+ oxidoreductase, EC 1.1.1.35
   NAD + 3-Hydroxy-5-methylhex-4-enoyl-CoA ⇌ H+ + NADH + 5-Methyl-3-oxo-4-hexenoyl-CoA  (cytosol)
   Genes: sp_O32178_O32178

65. 3-hydroxyacyl-CoA dehydratase (3-hydroxyoctadecanoyl-CoA), EC 4.2.1.17
   (S)-3-Hydroxyoctadecanoyl-CoA ⇌ H2O + (2E)-Octadecenoyl-CoA  (cytosol)
   Genes: sp_P94549_P94549

66. 3-hydroxyacyl-CoA dehydrogenase (3-oxooctadecanoyl-CoA), EC 1.1.1.35
   NAD + (S)-3-Hydroxyoctadecanoyl-CoA → H+ + NADH + 3-Oxostearoyl-CoA  (cytosol)
   Genes: sp_O32178_O32178

67. 3-ketoacyl-CoA thiolase, EC 2.3.1.9, 2.3.1.16
   CoA + 3-Oxostearoyl-CoA → H+ + Acetyl-CoA + Palmitoyl-CoA  (cytosol)
   Genes: (sp_O32177_O32177 and sp_P45855_P45855) or sp_O07618_O07618

68. Palmitoyl-CoA:oxygen 2-oxidoreductase, EC 1.3.8.8
   H+ + FAD + Palmitoyl-CoA → FADH2 + (2E)-Hexadecenoyl-CoA  (cytosol)

69. Enoyl-CoA hydratase, EC 4.2.1.17
   H2O + H+ + Methacrylyl-CoA ⇌ 3-Hydroxyisobutyryl-CoA  (cytosol)
   Genes: sp_P94549_P94549

70. 3-Hydroxy-2-methylpropanoate:NAD+ oxidoreductase, EC 1.1.1.35
   NAD + (2R)-3-hydroxy-2-methylpropanoate ⇌ H+ + NADH + (2S)-2-methyl-3-oxopropanoate  (cytosol)
   Genes: sp_O32178_O32178

Subsystem: 2-methyl-branched fatty acid beta-oxidation